15070 (SBRG/Pseudomonas_putida_GEMs): Alternate Carbon, Ascorbate and Aldarate Metabolism
Organism: an organism or community that the file does not name
5 reactions and 5 genes.
The model file names no subsystems; reactions are grouped by the subsystem or pathway that their identifiers have in BiGG, VMH, KEGG or MetaCyc, so a group may be only a fragment of its pathway.

- 5-Dehydro-4-deoxy-D-glucarate + H+ => 2 5 Dioxopentanoate + CO2 + H2O in the cytosol. 5 dehydro 4 deoxyglucarate dehydratase decarboxylating (EC 4.2.1.41), encoded by PP_3599.
- 2 5 Dioxopentanoate + H2O + NADP+ <=> 2-Oxoglutarate + 2 H+ + NADPH in the cytosol. ketoglutarate semialdehyde dehydrogenase (EC 1.2.1.26), encoded by PP_3602 or PP_1256.
- 2,5-diketo-D-gluconate + H+ + NADPH => 2-Dehydro-D-gluconate + NADP+ in the cytosol. 2 5 diketo D gluconate reductase, encoded by PP_2368.
- D-Galacturonate + H2O + NAD+ <=> D-Galactarate + 2 H+ + NADH in the cytosol. galacturonate dehydrogenase (EC 1.1.1.203), encoded by PP_1171.
- D-Glucuronate + H2O + NAD+ <=> D-Glucarate + 2 H+ + NADH in the cytosol. glucoronate dehydrogenase (EC 1.1.1.203), encoded by PP_1171.

Genes: PP_3599, PP_2368, PP_3602, PP_1256, PP_1171